The Consensus Genome-Scale Metabolic Model of Yeast (hongzhonglu/Unified_Yeast_GEMs_Database): Microbial metabolism in diverse environments
Organism: Saccharomyces cerevisiae S288C
88 reactions and 417 genes.

reaction | equation | compartment | EC | gene rule | PMID
propanoyl-CoA:carbon-dioxide ligase (ADP-forming) | ATP + bicarbonate + propionyl-CoA ⇌ ADP + H+ + phosphate + (S)-methylmalonyl-CoA | cytoplasm | 6.4.1.3 | Coccidioides_immitis@Seq_1315 or Botrytis_cinerea@Seq_8263 or yHMPu5000034655_Botryozyma_nematodophila@Seq_6484 | -
3-Hydroxypropionyl-CoA hydro-lyase | 3-hydroxypropanoyl-CoA ⇌ H2O + acryloyl-CoA | cytoplasm | 4.2.1.116, 4.2.1.17 | yHMPu5000034661_Dipodascus_albidus@Seq_3608 or Aspergillus_nidulans@Seq_3403 or Aspergillus_nidulans@Seq_2088 or Coccidioides_immitis@Seq_5473 or Aspergillus_nidulans@Seq_8344 or yHMPu5000034999_Cephaloascus_fragrans@Seq_3823 or Babjeviella_inositovora@Seq_4263 or Stagonospora_nodorum@Seq_6426 or yHMPu5000035665_Middelhovenomyces_tepae@Seq_2829 or yHMPu5000034655_Botryozyma_nematodophila@Seq_2449 or Alloascoidea_hylecoeti@Seq_8346 or yHMPu5000035677_Kodamaea_ohmeri@Seq_944 or Fusarium_graminearum@Seq_7753 or yHMPu5000034742_Lipomyces_suomiensis@Seq_130 or yHMPu5000034761_Lipomyces_lipofer@Seq_1607 or yHMPu5000034631_Martiniozyma_abiesophila@Seq_1134 or yHMPu5000034673_Blastobotrys_nivea@Seq_6419 or Aspergillus_nidulans@Seq_2799 | -
vanillin:D oxidoreductase | H2O + NAD + 4-hydroxy 3-methoxybenzaldehyde → 2 H+ + NADH + vanillate | cytoplasm | 1.2.1.67 | yHMPu5000035665_Middelhovenomyces_tepae@Seq_1701 or Metschnikowia_hibisci@Seq_562 or Fusarium_graminearum@Seq_10210 or Fusarium_graminearum@Seq_10534 or Neurospora_crassa@Seq_8057 | -
"phenylacetate,[reduced DPH---hemoprotein reductase]:oxygen oxidoreductase (2-hydroxylating)" | H2O + NAD + (2-hydroxyphenyl)acetate → H+ + NADH + oxygen + phenylacetic acid | cytoplasm | 1.14.13.- | Pichia_membranifaciens@Seq_3416 or yHMPu5000034901_Ogataea_methylivora@Seq_3165 or Aspergillus_nidulans@Seq_9189 or Arthrobotrys_oligospora@Seq_8175 or yHMPu5000034887_Ogataea_trehaloabstinens@Seq_3467 or yHMPu5000034742_Lipomyces_suomiensis@Seq_5736 or Aspergillus_nidulans@Seq_3801 or yHMPu5000035695_Hanseniaspora_pseudoguilliermondii@Seq_4137 | -
Phenylacetate:CoA ligase | ATP + CoA + phenylacetic acid → AMP + diphosphate + phenylacetyl-CoA | cytoplasm | 6.2.1.30 | Saitoella_complicata@Seq_2076 or Saitoella_complicata@Seq_6361 | -
3-fumarylpyruvate fumarylhydrolase | H2O + 3-fumarylpyruvate → fumarate + H+ + pyruvate | cytoplasm | 3.7.1.20, 3.7.1.5 | yHMPu5000035268_Wickerhamomyces_hampshirensis@Seq_838 or yHMPu5000035658_Starmera_amethionina@Seq_3199 | -
Maleate cis-trans-isomerase | maleate ⇌ fumarate | cytoplasm | 5.2.1.1 | yHMPu5000034761_Lipomyces_lipofer@Seq_6926 | -
"ATP:pyruvate,water phosphotransferase" | ATP + H2O + pyruvate ⇌ AMP + 2 H+ + phosphate + phosphoenolpyruvate | cytoplasm | 2.7.9.2 | yHMPu5000034761_Lipomyces_lipofer@Seq_3620 or yHMPu5000034760_Lipomyces_kononenkoae@Seq_3932 | -
(R)-Lactate:D+ oxidoreductase | H+ + NADH + pyruvate → (R)-lactate + NAD | cytoplasm | 1.1.1.28 | Arxula_adeninivorans@Seq_2891 or Coccidioides_immitis@Seq_5471 | -
(S)-Lactate:D+ oxidoreductase | (S)-lactate + NAD ⇌ H+ + NADH + pyruvate | cytoplasm | 1.1.1.27 | Lachancea_cidri@Seq_4450 or Stagonospora_nodorum@Seq_10830 or Lachancea_fermentati@Seq_1522 or Lachancea_fermentati@Seq_735 | -
2-dehydro-3-deoxy-L-rhamnonate (S)-lactaldehyde lyase (pyruvate-forming) | 2-dehydro-3-deoxy-L-rhamnonate ⇌ (S)-lactaldehyde + pyruvate | cytoplasm | 4.1.2.53 | Aspergillus_nidulans@Seq_4322 or Botrytis_cinerea@Seq_2367 or yHMPu5000041678_Debaryomyces_prosopidis@Seq_635 or Babjeviella_inositovora@Seq_4433 or Stagonospora_nodorum@Seq_5893 or yHMPu5000034670_Blastobotrys_proliferans@Seq_4693 or yHMPu5000041863_Candida_gorgasii@Seq_3887 | -
(2-Aminoethyl)phosphonate:pyruvate aminotransferase | pyruvate + (2-aminoethyl)phosphonate ⇌ L-alanine + phosphonoacetaldehyde | cytoplasm | 2.6.1.37 | Wickerhamia_fluorescens@Seq_2673 or Wickerhamiella_domercqiae@Seq_1793 or Wickerhamia_fluorescens@Seq_301 | -
2-Phosphonoacetaldehyde phosphonohydrolase | H2O + phosphonoacetaldehyde ⇌ acetaldehyde + H+ + phosphate | cytoplasm | 3.11.1.1 | Wickerhamia_fluorescens@Seq_2673 or Wickerhamiella_domercqiae@Seq_1793 or Wickerhamia_fluorescens@Seq_301 | -
acetaldehyde:D+ oxidoreductase (CoA-acetylating) | acetaldehyde + CoA + NAD ⇌ acetyl-CoA + H+ + NADH | cytoplasm | 1.2.1.10 | Coccidioides_immitis@Seq_2475 | -
"acetyl-CoA:2-oxoglutarate C-acetyltransferase (thioester-hydrolysing, carboxymethyl forming)" | 2-oxoglutarate + acetyl-CoA + H2O ⇌ CoA + H+ + homocitrate | cytoplasm | 2.3.3.14 | Metschnikowia_arizonensis@Seq_4788 or Fusarium_graminearum@Seq_4961 or Candida_sojae@Seq_1603 or yHMPu5000034631_Martiniozyma_abiesophila@Seq_12460 or Metschnikowia_ipomoeae@Seq_5077 or yHMPu5000034665_Kodamaea_laetipori@Seq_1974 or Metschnikowia_borealis@Seq_3122 or yHMPu5000034670_Blastobotrys_proliferans@Seq_3381 or Metschnikowia_borealis@Seq_1334 or yHMPu5000034952_Citeromyces_siamensis@Seq_5727 or yHMPu5000034952_Citeromyces_siamensis@Seq_661 or yHMPu5000034952_Citeromyces_siamensis@Seq_3768 or yHMPu5000034665_Kodamaea_laetipori@Seq_3839 or Candida_orthopsilosis@Seq_2799 | -
Acetaldehyde:D+ oxidoreductase | acetaldehyde + H2O + NAD → acetate + 2 H+ + NADH | cytoplasm | 1.2.1.3, 1.2.1.5 | yHMPu5000035268_Wickerhamomyces_hampshirensis@Seq_4803 or Stagonospora_nodorum@Seq_5750 or yHMPu5000034952_Citeromyces_siamensis@Seq_7735 | -
ATP:acetate phosphotransferase | acetate + ATP ⇌ ADP + acetyl phosphate | cytoplasm | 2.7.2.1, 2.7.2.15 | Fusarium_graminearum@Seq_733 or Arthrobotrys_oligospora@Seq_782 or Fusarium_graminearum@Seq_801 | -
D-fructose-6-phosphate D-erythrose-4-phosphate-lyase (adding phosphate;acetyl-phosphate-forming) | phosphate + D-fructofuranose 6-phosphate ⇌ D-erythrose 4-phosphate + H2O + acetyl phosphate | cytoplasm | 4.1.2.22, 4.1.2.9 | Aspergillus_nidulans@Seq_3670 | -
D-galactonate hydro-lyase | D-galactonate → H2O + 2-dehydro-3-deoxy-D-galactonate | cytoplasm | 4.2.1.140, 4.2.1.6 | yHMPu5000034673_Blastobotrys_nivea@Seq_1924 or yHMPu5000034605_Spencermartinsiella_europaea@Seq_237 or yHMPu5000034660_Diddensiella_caesifluorescens@Seq_105 or Lipomyces_starkeyi@Seq_2285 or Aspergillus_nidulans@Seq_152 or yHMPu5000034660_Diddensiella_caesifluorescens@Seq_3234 | -
D-glucose 1-epimerase | alpha-D-Glucose ⇌ beta-D-Glucose | cytoplasm | 5.1.3.3 | Neurospora_crassa@Seq_845 or yHAB158_Kazachstania_viticola@Seq_1985 or yHMPu5000035654_Tortispora_ganteri@Seq_2036 or Metschnikowia_matae_maris@Seq_153 or Aspergillus_nidulans@Seq_1491 or Brettanomyces_anomalus@Seq_2407 or Fusarium_graminearum@Seq_11119 or yHMPu5000034665_Kodamaea_laetipori@Seq_3244 or Sporopachydermia_quercuum@Seq_296 or yHAB158_Kazachstania_viticola@Seq_5227 | -
beta-D-Glucose:D+ 1-oxoreductase | NAD + beta-D-Glucose ⇌ H+ + NADH + D-glucono-1,5-lactone | cytoplasm | 1.1.1.47 | yHMPu5000034899_Ogataea_kodamae@Seq_90 | -
"D-Glucono-1,5-lactone lactonohydrolase" | H2O + D-glucono-1,5-lactone → H+ + D-gluconate | cytoplasm | 3.1.1.17 | yHMPu5000035242_Zygoascus_ofunaensis@Seq_615 or Candida_versatilis@Seq_1111 or Fusarium_graminearum@Seq_2320 or Fusarium_graminearum@Seq_6801 or Botrytis_cinerea@Seq_8904 or yHMPu5000034660_Diddensiella_caesifluorescens@Seq_5052 or yHMPu5000034749_Lipomyces_mesembrius@Seq_490 or Candida_versatilis@Seq_4461 or Aspergillus_nidulans@Seq_6428 | -
beta-D-Glucose:DP+ 1-oxoreductase | NADP(+) + beta-D-Glucose ⇌ H+ + NADPH + D-glucono-1,5-lactone | cytoplasm | 1.1.1.47 | yHMPu5000034899_Ogataea_kodamae@Seq_90 | -
nitrite:D+ oxidoreductase;DH:nitrate oxidoreductase | H+ + NADH + nitrate → H2O + NAD + Nitrite | cytoplasm | 1.7.1.1, 1.7.1.2 | yHMPu5000034978_Cyberlindnera_mrakii@Seq_4349 or yHMPu5000035687_Cyberlindnera_suaveolens@Seq_1707 or yHMPu5000034950_Citeromyces_hawaiiensis@Seq_1662 or yHMPu5000035044_Barnettozyma_californica@Seq_225 or yHMPu5000034978_Cyberlindnera_mrakii@Seq_2842 or Arxula_adeninivorans@Seq_2722 or yHMPu5000034952_Citeromyces_siamensis@Seq_8038 or yHMPu5000034978_Cyberlindnera_mrakii@Seq_3847 or yHMPu5000034978_Cyberlindnera_mrakii@Seq_1402 or yHMPu5000034978_Cyberlindnera_mrakii@Seq_4921 or yHMPu5000035045_Barnettozyma_hawaiiensis@Seq_5072 or Neurospora_crassa@Seq_8391 | -
ammonia:D+ oxidoreductase | 5 H+ + 3 NADH + Nitrite → ammonium + 2 H2O + 3 NAD | cytoplasm | 1.7.1.15, 1.7.1.4 | yHMPu5000034947_Ambrosiozyma_philentoma@Seq_4822 or yHMPu5000034952_Citeromyces_siamensis@Seq_1379 or yHMPu5000034952_Citeromyces_siamensis@Seq_3293 or yHMPu5000034952_Citeromyces_siamensis@Seq_12781 or yHMPu5000034947_Ambrosiozyma_philentoma@Seq_3605 or yHMPu5000034979_Cyberlindnera_misumaiensis@Seq_5584 or yHMPu5000034979_Cyberlindnera_misumaiensis@Seq_1844 or yHMPu5000034979_Cyberlindnera_misumaiensis@Seq_2742 | -
ammonia:DP+ oxidoreductase | 5 H+ + 3 NADPH + Nitrite → ammonium + 2 H2O + 3 NADP(+) | cytoplasm | 1.7.1.4 | yHMPu5000034979_Cyberlindnera_misumaiensis@Seq_5584 or yHMPu5000034979_Cyberlindnera_misumaiensis@Seq_1844 or yHMPu5000034947_Ambrosiozyma_philentoma@Seq_3605 or yHMPu5000034979_Cyberlindnera_misumaiensis@Seq_2742 or yHMPu5000034947_Ambrosiozyma_philentoma@Seq_4822 or yHMPu5000034952_Citeromyces_siamensis@Seq_1379 or yHMPu5000034952_Citeromyces_siamensis@Seq_3293 or yHMPu5000034952_Citeromyces_siamensis@Seq_12781 | -
scyllo-inositol:DP+ oxidoreductase | NADP(+) + scyllo-inositol ⇌ H+ + NADPH + scyllo-inosose | cytoplasm | 1.1.1.371 | Stagonospora_nodorum@Seq_8905 | -
scyllo-inositol:D+ oxidoreductase | NAD + scyllo-inositol ⇌ H+ + NADH + scyllo-inosose | cytoplasm | 1.1.1.370 | yHMPu5000034660_Diddensiella_caesifluorescens@Seq_5720 or yHMPu5000034675_Blastobotrys_mokoenaii@Seq_717 | -
myo-Inositol:D+ 2-oxidoreductase | myo-inositol + NAD ⇌ H+ + NADH + scyllo-inosose | cytoplasm | 1.1.1.18 | Aspergillus_nidulans@Seq_8487 or Aspergillus_nidulans@Seq_1113 or yHMPu5000034669_Blastobotrys_raffinofermentans@Seq_2862 or yHMPu5000034660_Diddensiella_caesifluorescens@Seq_5720 or yHMPu5000041824_Debaryomyces_subglobosus@Seq_1557 or Spathaspora_gorwiae@Seq_2873 or yHMPu5000034675_Blastobotrys_mokoenaii@Seq_717 or yHMPu5000034998_Cephaloascus_albidus@Seq_2699 or Millerozyma_acaciae@Seq_343 or Metschnikowia_continentalis@Seq_3133 or Spathaspora_gorwiae@Seq_1061 or yHMPu5000034749_Lipomyces_mesembrius@Seq_5553 | -
(S)-Malate:DP+ oxidoreductase(oxaloacetate-decarboxylating) | (S)-malate + NADP(+) → CO2 + NADPH + pyruvate | cytoplasm | 1.1.1.40 | yHMPu5000034902_Ogataea_minuta@Seq_552 | -
nitrous-oxide:DP+ oxidoreductase | H2O + NADP(+) + nitrous oxide → H+ + NADPH + 2 nitric oxide | cytoplasm | 1.7.1.14 | Stagonospora_nodorum@Seq_5874 | -
nitrous-oxide:D+ oxidoreductase | H+ + NADH + 2 nitric oxide → H2O + NAD + nitrous oxide | cytoplasm | 1.7.1.14 | Stagonospora_nodorum@Seq_5874 | -
D-glyceraldehyde 3-phosphate:DP+ oxidoreductase | glyceraldehyde 3-phosphate + H2O + NADP(+) → 3-phosphonato-D-glycerate(3-) + 2 H+ + NADPH | cytoplasm | 1.2.1.9, 1.2.1.90 | Geotrichum_candidum@Seq_6512 | -
"D-phosphoglycerate 2,3-phosphomutase" | 2-phospho-D-glyceric acid ⇌ 3-phosphonato-D-glycerate(3-) | cytoplasm | 5.4.2.1, 5.4.2.11, 5.4.2.12 | Lipomyces_starkeyi@Seq_2577 | -
R03545 | NADP(+) + butan-1-ol ⇌ H+ + NADPH + butanal | cytoplasm | 1.1.1.- | Coccidioides_immitis@Seq_4320 or Stagonospora_nodorum@Seq_4199 | -
butanal:D+ oxidoreductase (CoA-acylating) | CoA + NAD + butanal ⇌ H+ + NADH + butanoyl-CoA | cytoplasm | 1.2.1.10, 1.2.1.57, 1.2.1.87 | Coccidioides_immitis@Seq_2475 | -
"(4-hydroxyphenyl)ethan-1-one,DPH:oxygen oxidoreductase (ester-forming)" | H2O + NADP(+) + 4-hydroxyphenyl acetate → H+ + NADPH + oxygen + 4'-hydroxyacetophenone | cytoplasm | 1.14.13.84 | Aspergillus_nidulans@Seq_4875 | -
L-rhamnose:DP+ 1-oxidoreductase | H+ + NADPH + L-rhamnono-1,4-lactone ⇌ NADP(+) + L-rhamnose | cytoplasm | 1.1.1.377, 1.1.1.378 | yHMPu5000034978_Cyberlindnera_mrakii@Seq_1751 or yHMPu5000034978_Cyberlindnera_mrakii@Seq_1867 or Aspergillus_nidulans@Seq_2214 or yHMPu5000034605_Spencermartinsiella_europaea@Seq_3484 or yHMPu5000034605_Spencermartinsiella_europaea@Seq_4922 or Arthrobotrys_oligospora@Seq_5787 | -
MNXR111597 | H2O + 2 NADP(+) + 4-hydroxylamino-2,6-dinitrotoluene ⇌ 2 H+ + 2 NADPH + 2,4,6-trinitrotoluene | cytoplasm | 1.-.-.- | yHMPu5000034646_Wickerhamiella_cacticola@Seq_460 or yHMPu5000034655_Botryozyma_nematodophila@Seq_2835 | -
MNXR111600 | H2O + 2 NAD + 4-hydroxylamino-2,6-dinitrotoluene ⇌ 2 H+ + 2 NADH + 2,4,6-trinitrotoluene | cytoplasm | 1.-.-.- | yHMPu5000034646_Wickerhamiella_cacticola@Seq_460 or yHMPu5000034655_Botryozyma_nematodophila@Seq_2835 | -
L-rhamnose:D+ 1-oxidoreductase | H+ + NADH + L-rhamnono-1,4-lactone ⇌ NAD + L-rhamnose | cytoplasm | 1.1.1.378 | yHMPu5000034978_Cyberlindnera_mrakii@Seq_1751 or yHMPu5000034978_Cyberlindnera_mrakii@Seq_1867 or Aspergillus_nidulans@Seq_2214 or yHMPu5000034605_Spencermartinsiella_europaea@Seq_3484 or yHMPu5000034605_Spencermartinsiella_europaea@Seq_4922 or Arthrobotrys_oligospora@Seq_5787 | -
nitrite:DP+ oxidoreductase;DPH:nitrate oxidoreductase | H+ + NADPH + nitrate → H2O + NADP(+) + Nitrite | cytoplasm | 1.7.1.2, 1.7.1.3 | yHMPu5000034978_Cyberlindnera_mrakii@Seq_4349 or yHMPu5000035687_Cyberlindnera_suaveolens@Seq_1707 or yHMPu5000034950_Citeromyces_hawaiiensis@Seq_1662 or yHMPu5000035044_Barnettozyma_californica@Seq_225 or yHMPu5000034978_Cyberlindnera_mrakii@Seq_2842 or Arxula_adeninivorans@Seq_2722 or yHMPu5000034952_Citeromyces_siamensis@Seq_8038 or yHMPu5000034978_Cyberlindnera_mrakii@Seq_3847 or yHMPu5000034978_Cyberlindnera_mrakii@Seq_1402 or yHMPu5000034978_Cyberlindnera_mrakii@Seq_4921 or yHMPu5000035045_Barnettozyma_hawaiiensis@Seq_5072 or Neurospora_crassa@Seq_8391 | -
xanthine:D+ oxidoreductase | 9H-xanthine + H2O + NAD ⇌ H+ + NADH + urate | cytoplasm | 1.17.1.4 | yHMPu5000034673_Blastobotrys_nivea@Seq_1098 or Botrytis_cinerea@Seq_2553 or yHMPu5000034890_Ogataea_ramenticola@Seq_5356 or Sclerotinia_sclerotiorum@Seq_9717 or yHMPu5000034655_Botryozyma_nematodophila@Seq_8742 or yHMPu5000034918_Nakazawaea_holstii@Seq_5765 or yHMPu5000034952_Citeromyces_siamensis@Seq_1584 or Arthrobotrys_oligospora@Seq_1139 | -
urate:oxygen oxidoreductase | H2O + oxygen + urate → hydrogen peroxide + 5-hydroxyisourate | cytoplasm | 1.7.3.3 | yHMPu5000034865_Zygosaccharomyces_kombuchaensis@Seq_693 or Metschnikowia_continentalis@Seq_2491 or Metschnikowia_arizonensis@Seq_1293 or yHMPu5000034865_Zygosaccharomyces_kombuchaensis@Seq_1250 or yHMPu5000034952_Citeromyces_siamensis@Seq_10997 | -
5-hydroxyisourate amidohydrolase | H2O + 5-hydroxyisourate → H+ + 5-hydroxy-2-oxo-4-ureido-2,5-dihydro-1H-imidazole-5-carboxylate | cytoplasm | 3.5.2.17 | Metschnikowia_similis@Seq_1499 | -
"phenol,DPH:oxogen oxidoreductase (2-hydroxylating)" | H+ + NADPH + oxygen + phenol → H2O + NADP(+) + catechol | cytoplasm | 1.14.13.7 | yHMPu5000035670_Phaffomyces_opuntiae@Seq_5003 or Aspergillus_nidulans@Seq_3394 or Neurospora_crassa@Seq_6441 or Aspergillus_nidulans@Seq_6099 or Aspergillus_nidulans@Seq_10615 or Neurospora_crassa@Seq_9414 or Sclerotinia_sclerotiorum@Seq_7865 or Stagonospora_nodorum@Seq_4490 or yHMPu5000034998_Cephaloascus_albidus@Seq_577 or Aspergillus_nidulans@Seq_5171 or Spathaspora_gorwiae@Seq_6587 or Spathaspora_gorwiae@Seq_3979 or Fusarium_graminearum@Seq_1104 or Aspergillus_nidulans@Seq_6504 or yHMPu5000035670_Phaffomyces_opuntiae@Seq_3157 or Aspergillus_nidulans@Seq_6264 or Stagonospora_nodorum@Seq_1523 or Neurospora_crassa@Seq_8530 | -
"Catechol:oxygen 1,2-oxidoreductase(decyclizing)" | oxygen + catechol → 2 H+ + cis,cis-muconate | cytoplasm | 1.13.11.1 | Sclerotinia_sclerotiorum@Seq_13229 or Aspergillus_nidulans@Seq_4429 or Aspergillus_nidulans@Seq_8849 or Aspergillus_nidulans@Seq_2992 | -
"2,3-dihydroxybenzoate carboxy-lyase" | H+ + 2,3-dihydroxybenzoate ⇌ CO2 + catechol | cytoplasm | 4.1.1.46 | yHMPu5000034637_Ogataea_populiabae@Seq_2947 or Aspergillus_nidulans@Seq_3842 or yHMPu5000034754_Lipomyces_arxii@Seq_5371 or Sclerotinia_sclerotiorum@Seq_3655 | -
"acetyl-CoA:oxaloacetate C-acetyltransferase [(pro-S)-carboxymethyl-forming, ADP-phosphorylating]" | ATP + citrate + CoA → acetyl-CoA + ADP + oxaloacetate + phosphate | cytoplasm | 2.3.3.8, 4.1.3.6 | yHMPu5000034749_Lipomyces_mesembrius@Seq_5037 or yHMPu5000034673_Blastobotrys_nivea@Seq_8232 or yHMPu5000034655_Botryozyma_nematodophila@Seq_2153 or Geotrichum_candidum@Seq_849 | -
testosterone:D+ 17-oxidoreductase | NAD + testosterone ⇌ H+ + NADH + androst-4-ene-3,17-dione | cytoplasm | 1.1.1.239, 1.1.1.51 | yHMPu5000034978_Cyberlindnera_mrakii@Seq_1867 or Stagonospora_nodorum@Seq_10277 or Aspergillus_nidulans@Seq_2214 or yHMPu5000035654_Tortispora_ganteri@Seq_3381 or Stagonospora_nodorum@Seq_9045 or Stagonospora_nodorum@Seq_768 or Saitoella_complicata@Seq_5478 or yHMPu5000035675_Kregervanrija_fluxuum@Seq_5793 | -
Sulfite:oxygen oxidoreductase | H2O + oxygen + sulphite → hydrogen peroxide + sulphate | cytoplasm | 1.8.3.1 | Stagonospora_nodorum@Seq_10607 or yHMPu5000026142_Citeromyces_matritensis@Seq_1750 or Neurospora_crassa@Seq_8391 or Fusarium_graminearum@Seq_5125 | -
ATP:(R)-glycerate 2-phosphotransferase | ATP + D-Glycerate → 2-phospho-D-glyceric acid + ADP + H+ | cytoplasm | 2.7.1.165, 2.7.1.31 | Coccidioides_immitis@Seq_3526 | -
Urea amidohydrolase | 2 H+ + H2O + urea ⇌ 2 ammonium + CO2 | cytoplasm | 3.5.1.5 | Fusarium_graminearum@Seq_2318 | -
"salicylate,DH:oxygen oxidoreductase (1-hydroxylating, decarboxylating)" | 2 H+ + NADH + oxygen + salicylate → CO2 + H2O + NAD + catechol | cytoplasm | 1.14.13.1 | Sclerotinia_sclerotiorum@Seq_6876 or Sclerotinia_sclerotiorum@Seq_1717 or yHMPu5000035296_Priceomyces_carsonii@Seq_4312 or Aspergillus_nidulans@Seq_2050 or Spathaspora_gorwiae@Seq_1395 or Botrytis_cinerea@Seq_245 or Sclerotinia_sclerotiorum@Seq_11671 or Aspergillus_nidulans@Seq_8080 or Sclerotinia_sclerotiorum@Seq_11658 or Botrytis_cinerea@Seq_8752 or Neurospora_crassa@Seq_487 or Aspergillus_nidulans@Seq_2604 or yHMPu5000034742_Lipomyces_suomiensis@Seq_4317 or Aspergillus_nidulans@Seq_8828 or Neurospora_crassa@Seq_4768 or Botrytis_cinerea@Seq_10150 or yHMPu5000035670_Phaffomyces_opuntiae@Seq_3723 or Stagonospora_nodorum@Seq_7230 or yHMPu5000035047_Barnettozyma_pratensis@Seq_5164 or Lipomyces_starkeyi@Seq_2565 or Coccidioides_immitis@Seq_613 or yHMPu5000041693_Debaryomyces_nepalensis@Seq_3709 or Spathaspora_hagerdaliae@Seq_4115 or Aspergillus_nidulans@Seq_374 or Spathaspora_hagerdaliae@Seq_6215 or Sclerotinia_sclerotiorum@Seq_2695 or Stagonospora_nodorum@Seq_9595 or Stagonospora_nodorum@Seq_1743 or Botrytis_cinerea@Seq_2588 or Komagataella_pastoris@Seq_2122 or yHMPu5000035335_Candida_blattae@Seq_1577 or Aspergillus_nidulans@Seq_6521 or Neurospora_crassa@Seq_7376 or Sclerotinia_sclerotiorum@Seq_13058 or Stagonospora_nodorum@Seq_122 or Fusarium_graminearum@Seq_3888 or yHMPu5000035650_Trigonopsis_variabilis@Seq_2095 or Botrytis_cinerea@Seq_14795 | -
"benzoate,[reduced DPH---hemoprotein reductase]:oxygen oxidoreductase (4-hydroxylating)" | H+ + NADPH + oxygen + Benzoate → 4-hydroxybenzoate + H2O + NADP(+) | cytoplasm | 1.14.13.12 | Fusarium_graminearum@Seq_10803 or Fusarium_graminearum@Seq_12588 or yHMPu5000034760_Lipomyces_kononenkoae@Seq_1167 or Stagonospora_nodorum@Seq_11426 or Nakazawaea_peltata@Seq_571 or Fusarium_graminearum@Seq_13299 or Aspergillus_nidulans@Seq_8064 or Aspergillus_nidulans@Seq_6682 or Arthrobotrys_oligospora@Seq_5152 or yHMPu5000034760_Lipomyces_kononenkoae@Seq_4105 or Aspergillus_nidulans@Seq_442 or Aspergillus_nidulans@Seq_234 or Aspergillus_nidulans@Seq_1800 or Aspergillus_nidulans@Seq_6909 or Stagonospora_nodorum@Seq_6162 or Sclerotinia_sclerotiorum@Seq_14007 or Aspergillus_nidulans@Seq_1230 or Aspergillus_nidulans@Seq_6933 or Fusarium_graminearum@Seq_1820 or Fusarium_graminearum@Seq_119 or Stagonospora_nodorum@Seq_10636 or Aspergillus_nidulans@Seq_8812 or Stagonospora_nodorum@Seq_159 or Fusarium_graminearum@Seq_2053 or Aspergillus_nidulans@Seq_1570 or Stagonospora_nodorum@Seq_4952 or Stagonospora_nodorum@Seq_5074 or Arthrobotrys_oligospora@Seq_10358 or Arthrobotrys_oligospora@Seq_4906 or Neurospora_crassa@Seq_8758 or Fusarium_graminearum@Seq_2992 or Aspergillus_nidulans@Seq_9433 or Aspergillus_nidulans@Seq_175 or Aspergillus_nidulans@Seq_9654 or Fusarium_graminearum@Seq_7983 or Stagonospora_nodorum@Seq_4560 or Aspergillus_nidulans@Seq_7408 or Stagonospora_nodorum@Seq_7701 or Fusarium_graminearum@Seq_231 or Aspergillus_nidulans@Seq_7599 or Coccidioides_immitis@Seq_9011 or Coccidioides_immitis@Seq_8582 or Stagonospora_nodorum@Seq_536 or Botrytis_cinerea@Seq_9681 or Botrytis_cinerea@Seq_13280 or Botrytis_cinerea@Seq_2714 or Neurospora_crassa@Seq_1179 or Aspergillus_nidulans@Seq_658 or Arthrobotrys_oligospora@Seq_2097 or Coccidioides_immitis@Seq_5187 or Coccidioides_immitis@Seq_3773 or Aspergillus_nidulans@Seq_2025 or Stagonospora_nodorum@Seq_239 or Sclerotinia_sclerotiorum@Seq_8708 or Aspergillus_nidulans@Seq_2922 or Sclerotinia_sclerotiorum@Seq_1961 or Botrytis_cinerea@Seq_3452 or Botrytis_cinerea@Seq_6019 or Stagonospora_nodorum@Seq_3209 or Sclerotinia_sclerotiorum@Seq_3687 | -
6-phospho-D-gluconate:D+ 2-oxidoreductase (decarboxylating) | 6-phospho-D-gluconate + NAD → CO2 + D-ribulose 5-phosphate + NADH | cytoplasm | 1.1.1.343, 1.1.1.351 | yHMPu5000034631_Martiniozyma_abiesophila@Seq_8212 or Metschnikowia_mauinuiana@Seq_1166 or yHMPu5000035684_Kloeckera_hatyaiensis@Seq_2575 or Metschnikowia_santaceciliae@Seq_821 or Metschnikowia_cerradonensis@Seq_557 or Saitoella_complicata@Seq_1191 or yHMPu5000035274_Wickerhamomyces_alni@Seq_4229 | -
(R)-lactate hydro-lyase | H2O + methylglyoxal → (R)-lactate + H+ | cytoplasm | 4.2.1.130 | Metschnikowia_cerradonensis@Seq_6442 or Metschnikowia_santaceciliae@Seq_3050 or yHMPu5000035659_Saturnispora_dispora@Seq_2102 or Metschnikowia_matae_maris@Seq_6223 or yHMPu5000034754_Lipomyces_arxii@Seq_6876 or Metschnikowia_santaceciliae@Seq_2936 or Metschnikowia_matae@Seq_2387 or Metschnikowia_cerradonensis@Seq_4081 or Metschnikowia_borealis@Seq_2776 or Metschnikowia_ipomoeae@Seq_2512 or Metschnikowia_santaceciliae@Seq_1133 or Schizosaccharomyces_pombe@Seq_5026 or Metschnikowia_matae@Seq_3362 or Metschnikowia_cerradonensis@Seq_3899 or Metschnikowia_borealis@Seq_465 or Metschnikowia_matae@Seq_565 or Candida_sojae@Seq_2693 or Metschnikowia_borealis@Seq_3506 or Metschnikowia_santaceciliae@Seq_2327 or Metschnikowia_santaceciliae@Seq_3222 or Metschnikowia_continentalis@Seq_5233 or Metschnikowia_matae_maris@Seq_6332 or Metschnikowia_continentalis@Seq_587 or Metschnikowia_lockheadii@Seq_850 or Pichia_membranifaciens@Seq_1402 or Metschnikowia_borealis@Seq_295 or Metschnikowia_mauinuiana@Seq_1741 | -
benzoylformate carboxy-lyase (benzaldehyde-forming) | H+ + phenylglyoxylate → CO2 + benzaldehyde | cytoplasm | 4.1.1.7 | Candida_versatilis@Seq_2425 or yHMPu5000034671_Blastobotrys_peoriensis@Seq_5222 | -
"Cyclohexanone,DPH:oxygen oxidoreductase (6-hydroxylating 1,2-lactonizing)" | H+ + NADPH + oxygen + cyclohexanone → H2O + NADP(+) + hexano-6-lactone | cytoplasm | 1.14.13.22 | yHMPu5000041829_Debaryomyces_fabryi@Seq_2573 or yHMPu5000041829_Debaryomyces_fabryi@Seq_5475 or Metschnikowia_kipukae@Seq_1387 or yHMPu5000041829_Debaryomyces_fabryi@Seq_5144 or Stagonospora_nodorum@Seq_10364 or Debaryomyces_hansenii@Seq_1326 or Candida_sojae@Seq_3668 or Aspergillus_nidulans@Seq_4875 or Fusarium_graminearum@Seq_5706 or Stagonospora_nodorum@Seq_9333 or Stagonospora_nodorum@Seq_2438 or yHMPu5000034671_Blastobotrys_peoriensis@Seq_1886 or Aspergillus_nidulans@Seq_8936 or Sclerotinia_sclerotiorum@Seq_8623 or Sclerotinia_sclerotiorum@Seq_97 or Stagonospora_nodorum@Seq_1643 | -
epsilon-Caprolactone lactonohydrolase | H2O + hexano-6-lactone → H+ + 6-hydroxyhexanoate | cytoplasm | 3.1.1.17, 3.1.1.83 | yHMPu5000035242_Zygoascus_ofunaensis@Seq_615 or Candida_versatilis@Seq_1111 or Fusarium_graminearum@Seq_2320 or Fusarium_graminearum@Seq_6801 or Botrytis_cinerea@Seq_8904 or yHMPu5000034660_Diddensiella_caesifluorescens@Seq_5052 or yHMPu5000034749_Lipomyces_mesembrius@Seq_490 or Candida_versatilis@Seq_4461 | -
"Sedoheptulose 1,7-bisphosphate 1-phosphohydrolase" | H2O + sedoheptulose 1,7-bisphosphate → phosphate + sedoheptulose 7-phosphate | cytoplasm | 3.1.3.11, 3.1.3.37 | Neurospora_crassa@Seq_9239 | -
"Gentisate:oxygen 1,2-oxidoreductase (decyclizing)" | oxygen + 2,5-dihydroxybenzoate → H+ + 3-maleylpyruvate | cytoplasm | 1.13.11.4 | yHMPu5000041829_Debaryomyces_fabryi@Seq_4162 or yHMPu5000041829_Debaryomyces_fabryi@Seq_2050 or yHMPu5000041829_Debaryomyces_fabryi@Seq_2042 or yHMPu5000041829_Debaryomyces_fabryi@Seq_2674 or yHMPu5000041829_Debaryomyces_fabryi@Seq_359 or yHMPu5000035665_Middelhovenomyces_tepae@Seq_2164 | -
Chloroacetic acid halidohydrolase | H2O + Chloroacetic acid → H+ + chloride + glycolate | cytoplasm | 3.8.1.2, 3.8.1.3 | Xylona_heveae@Seq_6569 or Lipomyces_starkeyi@Seq_8107 or Aspergillus_nidulans@Seq_7049 or Lipomyces_starkeyi@Seq_5453 | -
glycolate:oxygen 2-oxidoreductase | oxygen + glycolate → glyoxylate + hydrogen peroxide | cytoplasm | 1.1.3.15 | Aspergillus_nidulans@Seq_6136 or yHMPu5000034605_Spencermartinsiella_europaea@Seq_3696 or yHMPu5000035268_Wickerhamomyces_hampshirensis@Seq_3704 or Xylona_heveae@Seq_6639 or Lachancea_fermentati@Seq_2357 or yHMPu5000034667_Blastobotrys_serpentis@Seq_5053 or yHMPu5000035665_Middelhovenomyces_tepae@Seq_477 or yHMPu5000035650_Trigonopsis_variabilis@Seq_3837 or Aspergillus_nidulans@Seq_1060 | -
glycolate:DP+ oxidoreductase | glyoxylate + H+ + NADPH → NADP(+) + glycolate | cytoplasm | 1.1.1.79 | Stagonospora_nodorum@Seq_4130 | -
L-rhamnofuranose:D+ 1-oxidoreductase | NAD + L-rhamnofuranose ⇌ H+ + NADH + L-rhamnono-1,4-lactone | cytoplasm | 1.1.1.173 | yHMPu5000034978_Cyberlindnera_mrakii@Seq_1751 or yHMPu5000034978_Cyberlindnera_mrakii@Seq_1867 or Aspergillus_nidulans@Seq_2214 or yHMPu5000034605_Spencermartinsiella_europaea@Seq_3484 or yHMPu5000034605_Spencermartinsiella_europaea@Seq_4922 or Arthrobotrys_oligospora@Seq_5787 | -
"L-rhamno-1,4-lactone lactonohydrolase" | H2O + L-rhamnono-1,4-lactone → H+ + L-rhamnonate | cytoplasm | 3.1.1.65 | yHMPu5000034660_Diddensiella_caesifluorescens@Seq_3003 or Meyerozyma_guilliermondii@Seq_230 or yHMPu5000035707_Candida_heveicola@Seq_1808 or yHMPu5000034978_Cyberlindnera_mrakii@Seq_710 or yHMPu5000034918_Nakazawaea_holstii@Seq_2059 or yHMPu5000034978_Cyberlindnera_mrakii@Seq_5582 or Nakazawaea_peltata@Seq_3739 | -
L-Rhamnonate hydro-lyase | L-rhamnonate → H2O + 2-dehydro-3-deoxy-L-rhamnonate | cytoplasm | 4.2.1.90 | yHMPu5000041829_Debaryomyces_fabryi@Seq_3216 or yHMPu5000035268_Wickerhamomyces_hampshirensis@Seq_646 or yHMPu5000034947_Ambrosiozyma_philentoma@Seq_2254 or yHMPu5000034605_Spencermartinsiella_europaea@Seq_3484 or yHMPu5000034978_Cyberlindnera_mrakii@Seq_5355 or yHMPu5000026137_Ambrosiozyma_ambrosiae@Seq_4374 or yHMPu5000034605_Spencermartinsiella_europaea@Seq_4922 | -
Methanol:oxygen oxidereductase | oxygen + methanol → formaldehyde + hydrogen peroxide | cytoplasm | 1.1.3.13 | yHMPu5000026274_Komagataella_populi@Seq_2009 | -
Formaldehyde:D+ oxidoreductase | formaldehyde + H2O + NAD → formate + 2 H+ + NADH | cytoplasm | 1.2.1.46 | yHMPu5000034761_Lipomyces_lipofer@Seq_1943 | -
S-(hydroxymethyl)glutathione formaldehyde-lyase (glutathione-forming);S-(hydroxymethyl)glutathione synthase | formaldehyde + glutathione → S-(hydroxymethyl)glutathione | cytoplasm | 4.4.1.22 | Kuraishia_capsulata@Seq_4498 | -
D-Xylulose-5-phosphate:formaldehyde glycolaldehydetransferase | D-xylulose 5-phosphate + formaldehyde → glyceraldehyde 3-phosphate + glycerone | cytoplasm | 2.2.1.3 | yHMPu5000035690_Candida_vartiovaarae@Seq_1713 or Lipomyces_starkeyi@Seq_4707 or yHMPu5000035047_Barnettozyma_pratensis@Seq_2138 or yHMPu5000034660_Diddensiella_caesifluorescens@Seq_4689 or yHMPu5000034660_Diddensiella_caesifluorescens@Seq_6157 or yHAB159_Kazachstania_solicola@Seq_838 | -
4-Carboxymethylenebut-2-en-4-olide lactonohydrolase | H2O + 4-carboxylatomethylenebut-2-en-4-olide → H+ + maleylacetate | cytoplasm | 3.1.1.45 | Aspergillus_nidulans@Seq_6562 | -
4-carboxymethylenebut-2-en-4-olide lactonohydrolase | H2O + trans-4-carboxymethylenebut-2-en-4-olide → H+ + maleylacetate | cytoplasm | 3.1.1.45 | Aspergillus_nidulans@Seq_6562 | -
glycolaldehyde:D+ oxidoreductase | glycolaldehyde + H2O + NAD → 2 H+ + NADH + glycolate | cytoplasm | 1.2.1.21 | Geotrichum_candidum@Seq_6512 | -
3-hydroxypropionate:DP+ oxidoreductase | H+ + NADPH + 3-oxopropanoate → NADP(+) + 3-hydroxypropanoate | cytoplasm | 1.1.1.-, 1.1.1.298 | yHMPu5000034902_Ogataea_minuta@Seq_2420 or yHMPu5000035274_Wickerhamomyces_alni@Seq_1038 or Wickerhamiella_domercqiae@Seq_1860 | -
"Benzene-1,2,4-triol:oxygen 1,2-oxidoreductase (decyclizing)" | oxygen + benzene-1,2,4-triol → 2 H+ + maleylacetate | cytoplasm | 1.13.11.37 | Sclerotinia_sclerotiorum@Seq_13229 or Aspergillus_nidulans@Seq_8849 or Aspergillus_nidulans@Seq_4429 | -
"4-chlorophenol,DPH:oxygen oxidoreductase (6-hydroxylating)" | H+ + NADPH + oxygen + 4-chlorophenol → H2O + NADP(+) + 4-chlorocatechol | cytoplasm | 1.14.13.20, 1.14.13.7 | Aspergillus_nidulans@Seq_2175 or yHMPu5000034998_Cephaloascus_albidus@Seq_577 | -
(2R)-3-sulfolactate:D+ oxidoreductase | NAD + (R)-3-sulfolactate ⇌ H+ + NADH + 3-sulfopyruvate | cytoplasm | 1.1.1.337, 1.1.1.37 | Neurospora_crassa@Seq_1783 | -
"3-Cresol,DPH:oxogen oxidoreductase (2-hydroxylating)" | H+ + NADPH + oxygen + 3-phenylphenol → H2O + NADP(+) + 3-methylcatechol | cytoplasm | 1.14.13.7 | yHMPu5000035670_Phaffomyces_opuntiae@Seq_5003 or Aspergillus_nidulans@Seq_3394 or Neurospora_crassa@Seq_6441 or Aspergillus_nidulans@Seq_6099 or Aspergillus_nidulans@Seq_10615 or Neurospora_crassa@Seq_9414 or Sclerotinia_sclerotiorum@Seq_7865 or Stagonospora_nodorum@Seq_4490 or yHMPu5000034998_Cephaloascus_albidus@Seq_577 or Aspergillus_nidulans@Seq_5171 or Spathaspora_gorwiae@Seq_6587 or Spathaspora_gorwiae@Seq_3979 or Fusarium_graminearum@Seq_1104 or Aspergillus_nidulans@Seq_6504 or yHMPu5000035670_Phaffomyces_opuntiae@Seq_3157 or Aspergillus_nidulans@Seq_6264 or Stagonospora_nodorum@Seq_1523 or Neurospora_crassa@Seq_8530 | -
"2-Carboxy-2,5-dihydro-5-oxofuran-2-acetate lyase (decyclizing)" | 2-(carboxymethyl)-5-oxo-2,5-dihydro-2-furoate → H+ + 3-carboxy-cis,cis-muconate | cytoplasm | 5.5.1.2 | Aspergillus_nidulans@Seq_7811 | -
4-Carboxymuconolactone carboxy-lyase | H+ + 2-(carboxymethyl)-5-oxo-2,5-dihydro-2-furoate → CO2 + (4,5-dihydro-5-oxofuran-2-yl)-acetate | cytoplasm | 4.1.1.44 | yHMPu5000034760_Lipomyces_kononenkoae@Seq_5522 | -
4-carboxymethylbut-3-en-4-olide enol-lactonohydrolase | H2O + (4,5-dihydro-5-oxofuran-2-yl)-acetate → H+ + 3-oxoadipate | cytoplasm | 3.1.1.24 | yHMPu5000034671_Blastobotrys_peoriensis@Seq_2731 | -
"3-hydroxyphenylacetate,DPH:oxygen oxidoreductase (6-hydroxylating)" | H+ + NADPH + oxygen + 3-hydroxyphenylacetate → H2O + NADP(+) + homogentisate | cytoplasm | 1.14.13.63 | yHMPu5000034742_Lipomyces_suomiensis@Seq_1902 or Stagonospora_nodorum@Seq_1491 | -
(S)-3-Hydroxybutanoyl-CoA:D+ oxidoreductase | NAD + (3S)-hydroxybutanoyl-CoA ⇌ acetoacetyl-CoA + H+ + NADH | cytoplasm | 1.1.1.35 | yHMPu5000034635_Nadsonia_fulvescens@Seq_2608 or Coccidioides_immitis@Seq_9397 or Candida_versatilis@Seq_3576 or yHMPu5000035677_Kodamaea_ohmeri@Seq_944 or Lipomyces_starkeyi@Seq_7051 or yHMPu5000035282_Trigonopsis_vinaria@Seq_3748 | -
(S)-3-Hydroxybutanoyl-CoA:DP+ oxidoreductase | acetoacetyl-CoA + H+ + NADPH → NADP(+) + (3S)-hydroxybutanoyl-CoA | cytoplasm | 1.1.1.157, 1.1.1.35 | Lipomyces_starkeyi@Seq_7051 or Fusarium_graminearum@Seq_2249 or yHMPu5000035282_Trigonopsis_vinaria@Seq_3748 or yHMPu5000034635_Nadsonia_fulvescens@Seq_2608 or Candida_versatilis@Seq_3576 | -
(S)-3-hydroxybutanoyl-CoA hydro-lyase | (3S)-hydroxybutanoyl-CoA ⇌ H2O + but-2-enoyl-CoA | cytoplasm | 4.2.1.150, 4.2.1.17, 4.2.1.55 | yHMPu5000034661_Dipodascus_albidus@Seq_3608 or Aspergillus_nidulans@Seq_3403 or Aspergillus_nidulans@Seq_2088 or Coccidioides_immitis@Seq_5473 or Coccidioides_immitis@Seq_9397 or Aspergillus_nidulans@Seq_8344 or yHMPu5000034999_Cephaloascus_fragrans@Seq_3823 or Babjeviella_inositovora@Seq_4263 or Stagonospora_nodorum@Seq_6426 or yHMPu5000035665_Middelhovenomyces_tepae@Seq_2829 or yHMPu5000034655_Botryozyma_nematodophila@Seq_2449 or Alloascoidea_hylecoeti@Seq_8346 or yHMPu5000035677_Kodamaea_ohmeri@Seq_944 | -
(R)-3-Hydroxybutanoyl-CoA:DP+ oxidoreductase | acetoacetyl-CoA + H+ + NADPH → NADP(+) + (R)-3-hydroxybutanoyl-CoA | cytoplasm | 1.1.1.36 | yHMPu5000034887_Ogataea_trehaloabstinens@Seq_4783 | -